Pathway: Two-component system - Sphingobium sp. TA15
KEGG pathway spta02020
Organism: Sphingobium sp. TA15 (Prokaryotes > Bacteria > Alphaproteobacteria > Sphingobium)
Projected from a reference pathway through KEGG orthologs, so not all of it need apply to this organism.
Only part of this genome's gene assignments is listed here.
Class: Environmental Information Processing > Signal transduction

Interactions and regulation (reference wiring, genes placed by orthology):
Key: -> activation, -| inhibition, => induced expression, =| repressed expression, --- binding, -+- dissociation, ..> indirect effect, -/- lost interaction, ... state change.
glnD -> glnB
glnB -> ntrB
ntrB -> ntrC (phosphorylation)
ntrC => glnA3
Nitrogen is linked to ntrB (relation type not given)
Sj15T_02140 [cheW] -> cheB2 (phosphorylation)

Genes:
fixO (Sj15T_35070): cytochrome c oxidase cbb3-type subunit II [K00405]
ccoP (Sj15T_35090): cytochrome c oxidase cbb3-type subunit III [K00406]
thlA (Sj15T_40100): acetyl-CoA acetyltransferase [K00626; EC 2.3.1.9]
glnD (Sj15T_27190): [protein-PII] uridylyltransferase [K00990; EC 2.7.7.59]
egl (Sj15T_36400): endoglucanase [K01179; EC 3.2.1.4]
glsA (Sj15T_14430): glutaminase [K01425; EC 3.5.1.2]
glnA3 (Sj15T_12280): glutamine synthetase [K01915; EC 6.3.1.2]
Sj15T_15270: hypothetical protein [K02282]
cpaF3 (Sj15T_15260): pilus assembly protein CpaF [K02283; EC 7.4.2.8]
cpaF (Sj15T_19540): pilus assembly protein CpaF [K02283; EC 7.4.2.8]
Sj15T_34730: pilus assembly protein CpaF [K02283; EC 7.4.2.8]
dnaA (Sj15T_00010): chromosomal replication initiator protein [K02313]
fliC (Sj15T_23300): flagellin [K02406]
motA_1 (Sj15T_23400): chemotaxis protein MotA [K02556]
motA_2 (Sj15T_23520): chemotaxis protein MotA [K02556]
rpoN2 (Sj15T_29340): RNA polymerase sigma-54 factor [K03092]
Sj15T_02140: hypothetical protein [K03408]
cheB2 (Sj15T_02160): two-component system, chemotaxis family, protein-glutamate methylesterase/glutaminase [K03412; EC 3.1.1.61, 3.5.1.44]
glnB (Sj15T_12270): nitrogen regulatory protein P-II 1 [K04751]
phoB (Sj15T_21500): two-component system, OmpR family, phosphate regulon response regulator PhoB [K07657]
Sj15T_21250: two-component system, OmpR family, response regulator MprA [K07669]
ntrB (Sj15T_08200): two-component system, NtrC family, nitrogen regulation sensor histidine kinase GlnL [K07708; EC 2.7.13.3]
ntrC (Sj15T_08190): two-component system, NtrC family, nitrogen regulation response regulator GlnG [K07712]
Sj15T_29690: cytochrome c [K08738]
Sj15T_25120: hybrid sensor histidine kinase/response regulator [K13587; EC 2.7.13.3]
cpdR (Sj15T_21920): two-component system, cell cycle response regulator CpdR [K13589]
ntrX (Sj15T_08170): two-component system, NtrC family, nitrogen regulation response regulator NtrX [K13599]
chvG (Sj15T_02480): two-component system, OmpR family, sensor histidine kinase ChvG [K14980; EC 2.7.13.3]
fixJ_1 (Sj15T_34860): two-component system, LuxR family, response regulator FixJ [K14987]
fixJ_2 (Sj15T_36570): two-component system, LuxR family, response regulator FixJ [K14987]
Sj15T_40770: two-component system, LuxR family, response regulator FixJ [K14987]
fixJ_3 (Sj15T_40900): two-component system, LuxR family, response regulator FixJ [K14987]
